One subsystem of SRR9220317.asm1 (Gibbons-Lab/2021_microbiome_course_data), a genome-scale metabolic model of an organism or community that the file does not name: 3 reactions and 3 genes.
The model file names no subsystems; reactions are grouped by the subsystem or pathway that their identifiers have in BiGG, VMH, KEGG or MetaCyc, so a group may be only a fragment of its pathway.

1. Acid phosphatase (FMN), EC 3.1.3.102, 3.1.3.2
   FMN C17H19N4O9P + H2O -> Phosphate + Riboflavin C17H20N4O6  (cytosol)
   Genes: k141_23_460 or k141_26_145

2. GTP cyclohydrolase II
   GTP + 3 H2O -> 2 5 Diamino 6 hydroxy 4 5 phosphoribosylamino pyrimidine + Formate + 2 H+ + Diphosphate  (cytosol)

3. Diaminohydroxyphosphoribosylaminopyrimidine deaminase
   2 5 Diamino 6 hydroxy 4 5 phosphoribosylamino pyrimidine + H2O + H+ -> 5-Amino-6-(5'-phosphoribosylamino)uracil + Ammonium  (cytosol)
   Genes: k141_4_53

Subsystem: Riboflavin metabolism